Cardiolipin Biosynthesis CL(18:2(9Z,12Z)/18:1(9Z)/16:0/14:0) (PW300800)

Organism: Mus musculus
Category: Metabolic
Propagated by homology from PW219090

Reactions among these elements:
1. Dihydroxyacetone phosphate + NADH => Glycerol 3-phosphate + NAD; catalysed by Glycerol-3-phosphate dehydrogenase [NAD(+)], cytoplasmic (Gpd1)
2. Linoleoyl-CoA + Glycerol 3-phosphate => Coenzyme A + LysoPA(18:2(9Z,12Z)/0:0); catalysed by Glycerol-3-phosphate acyltransferase (Gpam), glycerol-3-phosphate acyltransferase
3. LysoPA(18:2(9Z,12Z)/0:0) + Oleoyl-CoA => PA(18:2(9Z,12Z)/18:1(9Z)) + Coenzyme A; catalysed by 1-Acyl-sn-glycerol-3-phosphate acyltransferase epsilon (Agpat5)
4. Cytidine triphosphate + PA(18:2(9Z,12Z)/18:1(9Z)) => Pyrophosphate + CDP-DG(18:2(9Z,12Z)/18:1(9Z)); catalysed by Phosphatidate cytidylyltransferase 2 (Cds2)
5. CDP-DG(18:2(9Z,12Z)/18:1(9Z)) + Glycerol 3-phosphate => PGP(18:2(9Z,12Z)/18:1(9Z)) + Cytidine monophosphate; catalysed by CDP-diacylglycerol--glycerol-3-phosphate 3-phosphatidyltransferase, mitochondrial (Pgs1)

Proteins:
Glycerol-3-phosphate dehydrogenase [NAD(+)], cytoplasmic (Gpd1, P13707); Glycerol-3-phosphate dehydrogenase [NAD(+)], cytoplasmic (Gpd1, Q5DTS5); 1-Acyl-sn-glycerol-3-phosphate acyltransferase epsilon (Agpat5, Q9D1E8); 1-acyl-sn-glycerol-3-phosphate acyltransferase epsilon (Agpat5, Q8CGN6); Phosphatidate cytidylyltransferase 2 (Cds2, Q99L43); Phosphatidate cytidylyltransferase 2 (Cds2, Q6NSU1); CDP-diacylglycerol--glycerol-3-phosphate 3-phosphatidyltransferase, mitochondrial (Pgs1, Q8BHF7); CDP-diacylglycerol--glycerol-3-phosphate 3-phosphatidyltransferase, mitochondrial (Pgs1, Q8R4R7); Phosphatidylglycerophosphatase and protein-tyrosine phosphatase 1 (Ptpmt1, Q66GT5); Phosphatidylglycerophosphatase and protein-tyrosine phosphatase 1 (Ptpmt1, Q9D622); Glycerol-3-phosphate acyltransferase; Cardiolipin synthase

Genes in the diagram:
Gpam, Crls1

Metabolites:
CDP-DG(16:0/14:0); CDP-DG(18:2(9Z,12Z)/18:1(9Z)); Coenzyme A; Cytidine monophosphate; Cytidine triphosphate; Dihydroxyacetone phosphate; Glycerol 3-phosphate; Hydrogen Ion; Linoleoyl-CoA; LysoPA(18:2(9Z,12Z)/0:0); NAD; NADH; Oleoyl-CoA; PA(18:2(9Z,12Z)/18:1(9Z)); PG(16:0/16:0); PGP(18:2(9Z,12Z)/18:1(9Z)); Phosphate; Pyrophosphate; Water

Description:
Cardiolipin (CL) is an important component of the inner mitochondrial membrane where it constitutes about 20% of the total lipid composition. It is essential for the optimal function of numerous enzymes that are involved in mitochondrial energy metabolism (Wikipedia). Cardiolipin biosynthesis occurs mainly in the mitochondria, but there also exists an alternative synthesis route for CDP-diacylglycerol that takes place in the endoplasmic reticulum. This second route may supplement this pathway. All membrane-localized enzymes are coloured dark green in the image. First, dihydroxyacetone phosphate (or glycerone phosphate) from glycolysis is used by the cytosolic enzyme glycerol-3-phosphate dehydrogenase [NAD(+)] to synthesize sn-glycerol 3-phosphate. Second, the mitochondrial outer membrane enzyme glycerol-3-phosphate acyltransferase esterifies an acyl-group to the sn-1 position of sn-glycerol 3-phosphate to form 1-acyl-sn-glycerol 3-phosphate (lysophosphatidic acid or LPA). Third, the enzyme 1-acyl-sn-glycerol-3-phosphate acyltransferase converts LPA into phosphatidic acid (PA or 1,2-diacyl-sn-glycerol 3-phosphate) by esterifying an acyl-group to the sn-2 position of the glycerol backbone. PA is then transferred to the inner mitochondrial membrane to continue cardiolipin synthesis. Fourth, magnesium-dependent phosphatidate cytidylyltransferase catalyzes the conversion of PA into CDP-diacylglycerol. Fifth, CDP-diacylglycerol--glycerol-3-phosphate 3-phosphatidyltransferase synthesizes phosphatidylglycerophosphate (PGP). Sixth, phosphatidylglycerophosphatase and protein-tyrosine phosphatase dephosphorylates PGP to form phosphatidylglycerol (PG). Last, cardiolipin synthase catalyzes the synthesis of cardiolipin by transferring a phosphatidyl group from a second CDP-diacylglycerol to PG. It requires a divalent metal cation cofactor.